One subsystem of eciML1515-basic (HanhanXioyoge/ECOMAP), a genome-scale metabolic model of Escherichia coli str. K-12 substr. MG1655: 276 reactions and 9 genes (part 1 of 2).
The model file names no subsystems; reactions are grouped by the subsystem or pathway that their identifiers have in BiGG, VMH, KEGG or MetaCyc, so a group may be only a fragment of its pathway.

1. (R)-Propane-1,2-diol transport via diffusion (extracellular to periplasm)
   (R)-Propane-1,2-diol [extracellular space] <=> (R)-Propane-1,2-diol [periplasm]
   Genes: phoE [b0241] or ompF [b0929] or ompN [b1377] or ompC [b2215]

2. (S)-Propane-1,2-diol transport via diffusion (extracellular to periplasm)
   (S)-Propane-1,2-diol [extracellular space] <=> (S)-Propane-1,2-diol [periplasm]
   Genes: phoE [b0241] or ompF [b0929] or ompN [b1377] or ompC [b2215]

3. 23cAMP transport via diffusion (extracellular to periplasm)
   2',3'-Cyclic [extracellular space] <=> 2',3'-Cyclic [periplasm]
   Genes: phoE [b0241] or ompF [b0929] or ompN [b1377] or ompC [b2215]

4. 23cCMP transport via diffusion (extracellular to periplasm)
   2',3'-Cyclic [extracellular space] <=> 2',3'-Cyclic [periplasm]
   Genes: phoE [b0241] or ompF [b0929] or ompN [b1377] or ompC [b2215]

5. 23cGMP transport via diffusion (extracellular to periplasm)
   2',3'-Cyclic [extracellular space] <=> 2',3'-Cyclic [periplasm]
   Genes: phoE [b0241] or ompF [b0929] or ompN [b1377] or ompC [b2215]

6. 23cUMP transport via diffusion (extracellular to periplasm)
   2',3'-Cyclic [extracellular space] <=> 2',3'-Cyclic [periplasm]
   Genes: phoE [b0241] or ompF [b0929] or ompN [b1377] or ompC [b2215]

7. 2,3-diaminopropionate transport via diffusion
   2,3-diaminopropionate [extracellular space] <=> 2,3-diaminopropionate [periplasm]
   Genes: phoE [b0241] or ompF [b0929] or ompN [b1377] or ompC [b2215]

8. Meso-2,6-Diaminoheptanedioate transport via diffusion (extracellular to periplasm)
   Meso-2,6-Diaminoheptanedioate [extracellular space] <=> Meso-2,6-Diaminoheptanedioate [periplasm]
   Genes: phoE [b0241] or ompF [b0929] or ompN [b1377] or ompC [b2215]

9. Dihydroxyphenylacetaldehyde transport via diffusion (extracellular to periplasm)
   3,4-Dihydroxyphenylacetaldehyde [extracellular space] <=> 3,4-Dihydroxyphenylacetaldehyde [periplasm]
   Genes: phoE [b0241] or ompF [b0929] or ompN [b1377] or ompC [b2215]

10. 3AMP transport via diffusion (extracellular to periplasm)
   3 AMP [extracellular space] <=> 3 AMP [periplasm]
   Genes: phoE [b0241] or ompF [b0929] or ompN [b1377] or ompC [b2215]

11. 3CMP transport via diffusion (extracellular to periplasm)
   3 CMP [extracellular space] <=> 3 CMP [periplasm]
   Genes: phoE [b0241] or ompF [b0929] or ompN [b1377] or ompC [b2215]

12. 3GMP transport via diffusion (extracellular to periplasm)
   Guanosine 3 phosphate [extracellular space] <=> Guanosine 3 phosphate [periplasm]
   Genes: phoE [b0241] or ompF [b0929] or ompN [b1377] or ompC [b2215]

13. 3-hydroxypropionate transport via diffusion (extracellular to periplasm)
   3-Hydroxypropanoate [extracellular space] <=> 3-Hydroxypropanoate [periplasm]
   Genes: ompN [b1377] or ompF [b0929] or ompC [b2215] or phoE [b0241]

14. LalaDgluMdap (tripeptide) transport via diffusion (extracellular to periplasm)
   L-alanine-D-glutamate-meso-2,6-diaminoheptanedioate [extracellular space] <=> L-alanine-D-glutamate-meso-2,6-diaminoheptanedioate [periplasm]
   Genes: phoE [b0241] or ompF [b0929] or ompN [b1377] or ompC [b2215]

15. 3UMP transport via diffusion (extracellular to periplasm)
   3 UMP [extracellular space] <=> 3 UMP [periplasm]
   Genes: phoE [b0241] or ompF [b0929] or ompN [b1377] or ompC [b2215]

16. 4-hydroxyphenylacetaldehyde transport via diffusion (extracellular to periplasm)
   4-Hydroxyphenylacetaldehyde [extracellular space] <=> 4-Hydroxyphenylacetaldehyde [periplasm]
   Genes: phoE [b0241] or ompF [b0929] or ompN [b1377] or ompC [b2215]

17. LalaDgluMdapDala (pentapeptide) transport via diffusion (extracellular to periplasm)
   L-alanine-D-glutamate-meso-2,6-diaminoheptanedioate-D-alanine [extracellular space] <=> L-alanine-D-glutamate-meso-2,6-diaminoheptanedioate-D-alanine [periplasm]
   Genes: phoE [b0241] or ompF [b0929] or ompN [b1377] or ompC [b2215]

18. 5-Dehydro-D-gluconate transport via diffusion (extracellular to periplasm)
   5-Dehydro-D-gluconate [extracellular space] <=> 5-Dehydro-D-gluconate [periplasm]
   Genes: ompN [b1377] or phoE [b0241] or ompF [b0929] or ompC [b2215]

19. 5-Methylthio-D-ribose transport via proton diffusion (extracellular to periplasm)
   5-Methylthio-D-ribose [extracellular space] <=> 5-Methylthio-D-ribose [periplasm]
   Genes: ompN [b1377] or ompF [b0929] or ompC [b2215] or phoE [b0241]

20. 4-aminobutyrate transport via diffusion (extracellular to periplasm)
   4-Aminobutanoate [extracellular space] <=> 4-Aminobutanoate [periplasm]
   Genes: phoE [b0241] or ompF [b0929] or ompN [b1377] or ompC [b2215]

21. Acetoacetate transport via diffusion (extracellular to periplasm)
   Acetoacetate [extracellular space] <=> Acetoacetate [periplasm]
   Genes: phoE [b0241] or ompF [b0929] or ompN [b1377] or ompC [b2215]

22. Acetaldehyde transport via diffusion (extracellular to periplasm)
   Acetaldehyde [extracellular space] <=> Acetaldehyde [periplasm]
   Genes: phoE [b0241] or ompF [b0929] or ompN [b1377] or ompC [b2215]

23. N-acetyl-D-galactosamine 1-phosphate transport via diffusion (extracellular to periplasm)
   N-Acetyl-D-galactosamine 1-phosphate [extracellular space] <=> N-Acetyl-D-galactosamine 1-phosphate [periplasm]
   Genes: phoE [b0241] or ompF [b0929] or ompN [b1377] or ompC [b2215]

24. N-acetyl-D-galactosamine transport via diffusion (extracellular to periplasm)
   N-Acetyl-D-galactosamine [extracellular space] <=> N-Acetyl-D-galactosamine [periplasm]
   Genes: phoE [b0241] or ompF [b0929] or ompN [b1377] or ompC [b2215]

25. N-acetyl-D-glucosamine 1-phosphate transport via diffusion (extracellular to periplasm)
   N-Acetyl-D-glucosamine 1-phosphate [extracellular space] <=> N-Acetyl-D-glucosamine 1-phosphate [periplasm]
   Genes: phoE [b0241] or ompF [b0929] or ompN [b1377] or ompC [b2215]

26. N-Acetyl-D-glucosamine transport via diffusion (extracellular to periplasm)
   N-Acetyl-D-glucosamine [extracellular space] <=> N-Acetyl-D-glucosamine [periplasm]
   Genes: phoE [b0241] or ompF [b0929] or ompN [b1377] or ompC [b2215]

27. N-acetyl-D-mannosamine transport via diffusion (extracellular to periplasm)
   N-Acetyl-D-mannosamine [extracellular space] <=> N-Acetyl-D-mannosamine [periplasm]
   Genes: ompC [b2215] or phoE [b0241] or ompF [b0929] or ompN [b1377]

28. N-acetylmuramate transport via diffusion (extracellular to periplasm)
   N-Acetylmuramate [extracellular space] => N-Acetylmuramate [periplasm]
   Genes: phoE [b0241] or ompF [b0929] or ompN [b1377] or ompC [b2215]

29. O-Acetyl-L-serine transport via diffusion (extracellular to periplasm)
   O-Acetyl-L-serine [extracellular space] <=> O-Acetyl-L-serine [periplasm]
   Genes: ompN [b1377] or ompC [b2215] or phoE [b0241] or ompF [b0929]

30. Acetate transport via diffusion (extracellular to periplasm)
   Acetate [extracellular space] <=> Acetate [periplasm]
   Genes: phoE [b0241] or ompF [b0929] or ompN [b1377] or ompC [b2215]

31. Adenine transport via diffusion (extracellular to periplasm)
   Adenine [extracellular space] <=> Adenine [periplasm]
   Genes: phoE [b0241] or ompF [b0929] or ompN [b1377] or ompC [b2215]

32. Agmatine transport via diffusion (extracellular to periplasm)
   Agmatine [extracellular space] <=> Agmatine [periplasm]
   Genes: phoE [b0241] or ompF [b0929] or ompN [b1377] or ompC [b2215]

33. Alpha-ketoglutarate transport via diffusion (extracellular to periplasm)
   2-Oxoglutarate [extracellular space] <=> 2-Oxoglutarate [periplasm]
   Genes: phoE [b0241] or ompF [b0929] or ompN [b1377] or ompC [b2215]

34. D-alanyl-D-alanine (DalaDala) transport via diffusion (extracellular to periplasm)
   D-Alanyl-D-alanine [extracellular space] <=> D-Alanyl-D-alanine [periplasm]
   Genes: phoE [b0241] or ompF [b0929] or ompN [b1377] or ompC [b2215]

35. L-alanine transport via diffusion (extracellular to periplasm)
   L-Alanine [extracellular space] <=> L-Alanine [periplasm]
   Genes: phoE [b0241] or ompN [b1377] or ompC [b2215] or ompF [b0929]

36. Allantoin transport via diffusion (extracellular to periplasm)
   Allantoin [extracellular space] <=> Allantoin [periplasm]
   Genes: phoE [b0241] or ompF [b0929] or ompN [b1377] or ompC [b2215]

37. Allose transport via diffusion (extracellular to periplasm)
   D-Allose [extracellular space] <=> D-Allose [periplasm]
   Genes: ompF [b0929] or phoE [b0241] or ompN [b1377] or ompC [b2215]

38. AMP transport via diffusion (extracellular to periplasm)
   AMP [extracellular space] <=> AMP [periplasm]
   Genes: ompC [b2215] or phoE [b0241] or ompF [b0929] or ompN [b1377]

39. GlcNAc-anhMurNAc transport via diffusion (extracellular to periplasm)
   N-Acetyl-D-glucosamine(anhydrous)N-Acetylmuramic acid [extracellular space] <=> N-Acetyl-D-glucosamine(anhydrous)N-Acetylmuramic acid [periplasm]
   Genes: phoE [b0241] or ompF [b0929] or ompN [b1377] or ompC [b2215]

40. Arbutin transport via diffusion (extracellular to periplasm)
   Arbutin [extracellular space] => Arbutin [periplasm]
   Genes: ompC [b2215] or ompF [b0929] or ompN [b1377] or phoE [b0241]

41. L-arabinose transport via diffusion (extracellular to periplasm)
   L-Arabinose [extracellular space] <=> L-Arabinose [periplasm]
   Genes: phoE [b0241] or ompF [b0929] or ompN [b1377] or ompC [b2215]

42. L-arginine transport via diffusion (extracellular to periplasm)
   L-Arginine [extracellular space] <=> L-Arginine [periplasm]
   Genes: phoE [b0241] or ompF [b0929] or ompN [b1377] or ompC [b2215]

43. L-ascorbate transport via diffusion (extracellular to periplasm)
   L-Ascorbate [extracellular space] <=> L-Ascorbate [periplasm]
   Genes: phoE [b0241] or ompF [b0929] or ompN [b1377] or ompC [b2215]

44. L-asparagine transport via diffusion (extracellular to periplasm)
   L-Asparagine [extracellular space] <=> L-Asparagine [periplasm]
   Genes: phoE [b0241] or ompF [b0929] or ompN [b1377] or ompC [b2215]

45. Arsenite transport via diffusion (extracellular to periplasm)
   Arsenite [extracellular space] <=> Arsenite [periplasm]
   Genes: phoE [b0241] or ompF [b0929] or ompN [b1377] or ompC [b2215]

46. L-aspartate transport via diffusion (extracellular to periplasm)
   L-Aspartate [extracellular space] <=> L-Aspartate [periplasm]
   Genes: phoE [b0241] or ompF [b0929] or ompN [b1377] or ompC [b2215]

47. Beta-alanine transport via diffusion (extracellular to periplasm)
   Beta-Alanine [extracellular space] <=> Beta-Alanine [periplasm]
   Genes: phoE [b0241] or ompF [b0929] or ompN [b1377] or ompC [b2215]

48. Biotin transport via diffusion (extracellular to periplasm)
   Biotin [extracellular space] <=> Biotin [periplasm]
   Genes: ompC [b2215] or ompN [b1377] or phoE [b0241] or ompF [b0929]

49. Butanesulfonate transport via diffusion (extracellular to periplasm)
   Butanesulfonate [extracellular space] <=> Butanesulfonate [periplasm]
   Genes: phoE [b0241] or ompF [b0929] or ompN [b1377] or ompC [b2215]

50. Butyrate transport via diffusion (extracellular to periplasm)
   Butyrate (n-C4:0) [extracellular space] <=> Butyrate (n-C4:0) [periplasm]
   Genes: phoE [b0241] or ompF [b0929] or ompN [b1377] or ompC [b2215]

51. Calcium (Ca+2) transport via diffusion (extracellular to periplasm), EC 3.6.3.8
   Calcium [extracellular space] <=> Calcium [periplasm]
   Genes: phoE [b0241] or ompF [b0929] or ompN [b1377] or ompC [b2215]

52. Cadmium (Cd+2) transport via diffusion (extracellular to periplasm)
   Cadmium [extracellular space] <=> Cadmium [periplasm]
   Genes: phoE [b0241] or ompF [b0929] or ompN [b1377] or ompC [b2215]

53. L-Cysteinylglycine transport via diffusion (extracellular to periplasm)
   Cys Gly [extracellular space] <=> Cys Gly [periplasm]
   Genes: phoE [b0241] or ompF [b0929] or ompN [b1377] or ompC [b2215]

54. Choline transport via diffusion (extracellular to periplasm)
   Choline [extracellular space] <=> Choline [periplasm]
   Genes: phoE [b0241] or ompF [b0929] or ompN [b1377] or ompC [b2215]

55. Chitobiose transport via diffusion (extracellular to periplasm)
   N,N'-diacetylchitobiose [extracellular space] <=> N,N'-diacetylchitobiose [periplasm]
   Genes: ompC [b2215] or ompF [b0929] or ompN [b1377] or phoE [b0241] or chiP [b0681]

56. Citrate transport via diffusion (extracellular to periplasm)
   Citrate [extracellular space] <=> Citrate [periplasm]
   Genes: phoE [b0241] or ompF [b0929] or ompN [b1377] or ompC [b2215]

57. Cellobiose transport transport via diffusion extracellular to periplasm
   Cellobiose [extracellular space] <=> Cellobiose [periplasm]
   Genes: phoE [b0241] or ompN [b1377] or ompF [b0929] or ompC [b2215]

58. Chloride (Cl-1) transport via diffusion (extracellular to periplasm)
   Chloride [extracellular space] <=> Chloride [periplasm]
   Genes: phoE [b0241] or ompF [b0929] or ompN [b1377] or ompC [b2215]

59. CMP transport via diffusion (extracellular to periplasm)
   CMP [extracellular space] <=> CMP [periplasm]
   Genes: phoE [b0241] or ompF [b0929] or ompN [b1377] or ompC [b2215]

60. Chloramphenicol transport via diffusion (extracellular to periplasm)
   Chloramphenicol [extracellular space] <=> Chloramphenicol [periplasm]
   Genes: ompC [b2215] or ompF [b0929] or ompN [b1377] or phoE [b0241]

61. CO2 transport via diffusion (extracellular to periplasm)
   CO2 [extracellular space] <=> CO2 [periplasm]
   Genes: phoE [b0241] or ompF [b0929] or ompN [b1377] or ompC [b2215]

62. Cobalt (Co+2) transport via diffusion (extracellular to periplasm)
   Co2+ [extracellular space] <=> Co2+ [periplasm]
   Genes: phoE [b0241] or ompF [b0929] or ompN [b1377] or ompC [b2215]

63. D-carnitine transport via diffusion (extracellular to periplasm)
   D-Carnitine [extracellular space] <=> D-Carnitine [periplasm]
   Genes: ompN [b1377] or ompC [b2215] or phoE [b0241] or ompF [b0929]

64. L-carnitine transport via diffusion (extracellular to periplasm)
   L-Carnitine [extracellular space] <=> L-Carnitine [periplasm]
   Genes: phoE [b0241] or ompF [b0929] or ompN [b1377] or ompC [b2215]

65. Cytosine transport via diffusion (extracellular to periplasm)
   Cytosine [extracellular space] <=> Cytosine [periplasm]
   Genes: phoE [b0241] or ompF [b0929] or ompN [b1377] or ompC [b2215]

66. Copper (Cu+2) transport via diffusion (extracellular to periplasm)
   Copper [extracellular space] <=> Copper [periplasm]
   Genes: ompN [b1377] or ompC [b2215] or phoE [b0241] or ompF [b0929]

67. Copper (Cu+1) transport via diffusion (extracellular to periplasm)
   Cu+ [extracellular space] <=> Cu+ [periplasm]
   Genes: phoE [b0241] or ompF [b0929] or ompN [b1377] or ompC [b2215]

68. Cyanide transport via diffusion (extracellular to periplasm)
   Hydrogen cyanide [extracellular space] <=> Hydrogen cyanide [periplasm]
   Genes: phoE [b0241] or ompF [b0929] or ompN [b1377] or ompC [b2215]

69. Cyanate transport via diffusion (extracellular to periplasm)
   Cyanate [extracellular space] <=> Cyanate [periplasm]
   Genes: ompC [b2215] or phoE [b0241] or ompF [b0929] or ompN [b1377]

70. D-cysteine transport via diffusion (extracellular to periplasm)
   D-Cysteine [extracellular space] <=> D-Cysteine [periplasm]
   Genes: phoE [b0241] or ompF [b0929] or ompN [b1377] or ompC [b2215]

71. L cystine transport via diffusion extracellular to periplasm
   L Cystine [extracellular space] <=> L Cystine [periplasm]
   Genes: ompF [b0929] or phoE [b0241] or ompN [b1377] or ompC [b2215]

72. L-cysteine transport via diffusion (extracellular to periplasm)
   L-Cysteine [extracellular space] <=> L-Cysteine [periplasm]
   Genes: phoE [b0241] or ompF [b0929] or ompN [b1377] or ompC [b2215]

73. Cytidine transport via diffusion (extracellular to periplasm)
   Cytidine [extracellular space] <=> Cytidine [periplasm]
   Genes: phoE [b0241] or ompF [b0929] or ompN [b1377] or ompC [b2215]

74. D-Alanine transport via diffusion (extracellular to periplasm)
   D-Alanine [extracellular space] <=> D-Alanine [periplasm]
   Genes: phoE [b0241] or ompF [b0929] or ompN [b1377] or ompC [b2215]

75. DAMP transport via diffusion (extracellular to periplasm)
   DAMP [extracellular space] <=> DAMP [periplasm]
   Genes: phoE [b0241] or ompF [b0929] or ompN [b1377] or ompC [b2215]

76. 1,5-Diaminopentane transport via diffusion (extracellular to periplasm)
   1,5-Diaminopentane [extracellular space] <=> 1,5-Diaminopentane [periplasm]
   Genes: phoE [b0241] or ompF [b0929] or ompN [b1377] or ompC [b2215]

77. Decanoate transport via diffusion (extracellular to periplasm)
   Decanoate (n-C10:0) [extracellular space] <=> Decanoate (n-C10:0) [periplasm]
   Genes: phoE [b0241] or ompF [b0929] or ompN [b1377] or ompC [b2215]

78. DCMP transport via diffusion (extracellular to periplasm)
   DCMP [extracellular space] <=> DCMP [periplasm]
   Genes: phoE [b0241] or ompF [b0929] or ompN [b1377] or ompC [b2215]

79. 2-dehydro-3-deoxy-D-gluconate transport via diffusion (extracellular to periplasm)
   2-Dehydro-3-deoxy-D-gluconate [extracellular space] <=> 2-Dehydro-3-deoxy-D-gluconate [periplasm]
   Genes: phoE [b0241] or ompF [b0929] or ompN [b1377] or ompC [b2215]

80. DGMP transport via diffusion (extracellular to periplasm)
   DGMP [extracellular space] <=> DGMP [periplasm]
   Genes: phoE [b0241] or ompF [b0929] or ompN [b1377] or ompC [b2215]

81. Deoxyguanosine transport via diffusion (extracellular to periplasm)
   Deoxyguanosine [extracellular space] <=> Deoxyguanosine [periplasm]
   Genes: phoE [b0241] or ompF [b0929] or ompN [b1377] or ompC [b2215]

82. Dihydroxyacetone transport via diffusion (extracellular to periplasm)
   Dihydroxyacetone [extracellular space] <=> Dihydroxyacetone [periplasm]
   Genes: phoE [b0241] or ompF [b0929] or ompN [b1377] or ompC [b2215]

83. DIMP transport via diffusion (extracellular to periplasm)
   DIMP [extracellular space] <=> DIMP [periplasm]
   Genes: phoE [b0241] or ompF [b0929] or ompN [b1377] or ompC [b2215]

84. Deoxyinosine transport via diffusion (extracellular to periplasm)
   Deoxyinosine [extracellular space] <=> Deoxyinosine [periplasm]
   Genes: phoE [b0241] or ompF [b0929] or ompN [b1377] or ompC [b2215]

85. Dimethyl sulfoxide transport via diffusion (extracellular to periplasm)
   Dimethyl sulfoxide [extracellular space] <=> Dimethyl sulfoxide [periplasm]
   Genes: phoE [b0241] or ompF [b0929] or ompN [b1377] or ompC [b2215]

86. Dimethyl sulfide transport via diffusion (extracellular to periplasm)
   Dimethyl sulfide [extracellular space] <=> Dimethyl sulfide [periplasm]
   Genes: phoE [b0241] or ompF [b0929] or ompN [b1377] or ompC [b2215]

87. Dopamine transport via diffusion (extracellular to periplasm)
   Dopamine [extracellular space] <=> Dopamine [periplasm]
   Genes: phoE [b0241] or ompF [b0929] or ompN [b1377] or ompC [b2215]

88. Doxorubicin transport via diffusion (extracellular to periplasm)
   Doxorubicin [extracellular space] <=> Doxorubicin [periplasm]
   Genes: ompF [b0929] or ompC [b2215] or ompN [b1377] or phoE [b0241]

89. D-serine transport via diffusion (extracellular to periplasm)
   D-Serine [extracellular space] <=> D-Serine [periplasm]
   Genes: phoE [b0241] or ompF [b0929] or ompN [b1377] or ompC [b2215]

90. DTMP transport via diffusion (extracellular to periplasm)
   DTMP [extracellular space] <=> DTMP [periplasm]
   Genes: phoE [b0241] or ompF [b0929] or ompN [b1377] or ompC [b2215]

91. DUMP transport via diffusion (extracellular to periplasm)
   DUMP [extracellular space] <=> DUMP [periplasm]
   Genes: phoE [b0241] or ompF [b0929] or ompN [b1377] or ompC [b2215]

92. D-xylonate transport via diffusion (extracellular)
   D-Xylonate [extracellular space] <=> D-Xylonate [periplasm]
   Genes: ompN [b1377] or ompF [b0929] or ompC [b2215]

93. D-lactate transport via diffusion (extracellular to periplasm)
   D-Lactate [extracellular space] <=> D-Lactate [periplasm]
   Genes: phoE [b0241] or ompF [b0929] or ompN [b1377] or ompC [b2215]

94. Ethanolamine transport via diffusion (extracellular)
   Ethanolamine [extracellular space] <=> Ethanolamine [periplasm]
   Genes: phoE [b0241] or ompF [b0929] or ompN [b1377] or ompC [b2215]

95. Ethanesulfonate transport via diffusion (extracellular to periplasm)
   Ethanesulfonate [extracellular space] <=> Ethanesulfonate [periplasm]
   Genes: phoE [b0241] or ompF [b0929] or ompN [b1377] or ompC [b2215]

96. Ethanol transport via diffusion (extracellular to periplasm)
   Ethanol [extracellular space] <=> Ethanol [periplasm]
   Genes: phoE [b0241] or ompF [b0929] or ompN [b1377] or ompC [b2215]

97. Fructose 6-phosphate transport via diffusion (extracellular to periplasm)
   D-Fructose 6-phosphate [extracellular space] <=> D-Fructose 6-phosphate [periplasm]
   Genes: phoE [b0241] or ompF [b0929] or ompN [b1377] or ompC [b2215]

98. Formaldehyde transport via diffusion (extracellular to periplasm)
   Formaldehyde [extracellular space] <=> Formaldehyde [periplasm]
   Genes: phoE [b0241] or ompF [b0929] or ompN [b1377] or ompC [b2215]

99. Iron (II) transport via diffusion (extracellular to periplasm)
   Fe2+ [extracellular space] <=> Fe2+ [periplasm]
   Genes: ompN [b1377] or ompC [b2215] or phoE [b0241] or ompF [b0929]

100. Iron (III) transport via diffusion (extracellular to periplasm)
   Iron (Fe3+) [extracellular space] <=> Iron (Fe3+) [periplasm]
   Genes: phoE [b0241] or ompF [b0929] or ompN [b1377] or ompC [b2215]

101. Formate transport via diffusion (extracellular to periplasm)
   Formate [extracellular space] <=> Formate [periplasm]
   Genes: phoE [b0241] or ompF [b0929] or ompN [b1377] or ompC [b2215]

102. Fructoselysine transporter via diffusion (extracellular)
   Fructoselysine [extracellular space] <=> Fructoselysine [periplasm]
   Genes: phoE [b0241] or ompF [b0929] or ompN [b1377] or ompC [b2215]

103. D-fructuronate transport via diffusion (extracellular)
   D-Fructuronate [extracellular space] <=> D-Fructuronate [periplasm]
   Genes: phoE [b0241] or ompF [b0929] or ompN [b1377] or ompC [b2215]

104. D-fructose transport via diffusion (extracellular to periplasm)
   D-Fructose [extracellular space] <=> D-Fructose [periplasm]
   Genes: phoE [b0241] or ompF [b0929] or ompN [b1377] or ompC [b2215]

105. L-fucose transport via diffusion (extracellular to periplasm)
   L-Fucose [extracellular space] <=> L-Fucose [periplasm]
   Genes: phoE [b0241] or ompF [b0929] or ompN [b1377] or ompC [b2215]

106. Fumarate transport via diffusion (extracellular to periplasm)
   Fumarate [extracellular space] <=> Fumarate [periplasm]
   Genes: phoE [b0241] or ompF [b0929] or ompN [b1377] or ompC [b2215]

107. Fusidic acid transport via diffusion (extracellular to periplasm)
   Fusidic acid [extracellular space] <=> Fusidic acid [periplasm]
   Genes: ompC [b2215] or ompF [b0929] or ompN [b1377] or phoE [b0241]

108. Fluoride transport via diffusion
   Fluoride [periplasm] <=> Fluoride [extracellular space]
   Genes: phoE [b0241] or ompF [b0929] or ompC [b2215] or ompN [b1377]

109. D-glucose 1-phosphate transport via diffusion
   D-Glucose 1-phosphate [extracellular space] <=> D-Glucose 1-phosphate [periplasm]
   Genes: phoE [b0241] or ompF [b0929] or ompN [b1377] or ompC [b2215]

110. Glycero-3-phosphocholine transport via diffusion (extracellular to periplasm)
   Sn-Glycero-3-phosphocholine [extracellular space] <=> Sn-Glycero-3-phosphocholine [periplasm]
   Genes: phoE [b0241] or ompF [b0929] or ompN [b1377] or ompC [b2215]

111. Glycero-3-phosphoethanolamine transport via diffusion (extracellular to periplasm)
   Sn-Glycero-3-phosphoethanolamine [extracellular space] <=> Sn-Glycero-3-phosphoethanolamine [periplasm]
   Genes: ompF [b0929] or ompN [b1377] or ompC [b2215] or phoE [b0241]

112. Glycerophoglycerol transport via diffusion (extracellular to periplasm)
   Glycerophosphoglycerol [extracellular space] <=> Glycerophosphoglycerol [periplasm]
   Genes: phoE [b0241] or ompF [b0929] or ompN [b1377] or ompC [b2215]

113. Glycero-3-phospho-1-inositol transport via diffusion (extracellular to periplasm)
   Sn-Glycero-3-phospho-1-inositol [extracellular space] <=> Sn-Glycero-3-phospho-1-inositol [periplasm]
   Genes: phoE [b0241] or ompF [b0929] or ompN [b1377] or ompC [b2215]

114. Glycerophosphserine transport via diffusion (extracellular to periplasm)
   Glycerophosphoserine [extracellular space] <=> Glycerophosphoserine [periplasm]
   Genes: phoE [b0241] or ompF [b0929] or ompN [b1377] or ompC [b2215]

115. Glucose 6-phosphate transport via diffusion (extracellular to periplasm)
   D-Glucose 6-phosphate [extracellular space] <=> D-Glucose 6-phosphate [periplasm]
   Genes: phoE [b0241] or ompF [b0929] or ompN [b1377] or ompC [b2215]

116. D-galactose 1-phosphate transport via diffusion (extracellular to periplasm)
   Alpha-D-Galactose 1-phosphate [extracellular space] <=> Alpha-D-Galactose 1-phosphate [periplasm]
   Genes: phoE [b0241] or ompF [b0929] or ompN [b1377] or ompC [b2215]

117. Beta D-galactose transport via diffusion (extracellular to periplasm)
   Beta D-Galactose [extracellular space] <=> Beta D-Galactose [periplasm]
   Genes: ompC [b2215] or phoE [b0241] or ompF [b0929] or ompN [b1377]

118. L-galactonate transport via diffusion (extracellular to periplasm)
   L-Galactonate [extracellular space] <=> L-Galactonate [periplasm]
   Genes: ompC [b2215] or ompN [b1377] or ompF [b0929] or phoE [b0241]

119. D-galactonate transport via diffusion (extracellular to periplasm)
   D-Galactonate [extracellular space] <=> D-Galactonate [periplasm]
   Genes: phoE [b0241] or ompF [b0929] or ompN [b1377] or ompC [b2215]

120. D-galactarte transport via diffusion (extracellular to periplasm)
   D-Galactarate [extracellular space] <=> D-Galactarate [periplasm]
   Genes: phoE [b0241] or ompF [b0929] or ompN [b1377] or ompC [b2215]

121. Galactitol transport via diffusion (extracellular to periplasm)
   Galactitol [extracellular space] <=> Galactitol [periplasm]
   Genes: phoE [b0241] or ompF [b0929] or ompN [b1377] or ompC [b2215]

122. D-galacturonate transport via diffusion (extracellular to periplasm)
   D-Galacturonate [extracellular space] <=> D-Galacturonate [periplasm]
   Genes: phoE [b0241] or ompF [b0929] or ompN [b1377] or ompC [b2215]

123. D-galactose transport via diffusion (extracellular to periplasm)
   D-Galactose [extracellular space] <=> D-Galactose [periplasm]
   Genes: phoE [b0241] or ompF [b0929] or ompN [b1377] or ompC [b2215]

124. D-glucosamine 6-phosphate transport via diffusion (extracellular to periplasm)
   D-Glucosamine 6-phosphate [extracellular space] <=> D-Glucosamine 6-phosphate [periplasm]
   Genes: phoE [b0241] or ompF [b0929] or ompN [b1377] or ompC [b2215]

125. D-glucosamine transport via diffusion (extracellular to periplasm)
   D-Glucosamine [extracellular space] <=> D-Glucosamine [periplasm]
   Genes: phoE [b0241] or ompF [b0929] or ompN [b1377] or ompC [b2215]

126. Gamma-butyrobetaine transport via diffusion (extracellular to periplasm)
   Gamma-butyrobetaine [extracellular space] <=> Gamma-butyrobetaine [periplasm]
   Genes: phoE [b0241] or ompF [b0929] or ompN [b1377] or ompC [b2215]

127. GDP transport via diffusion (extracellular to periplasm)
   GDP [extracellular space] <=> GDP [periplasm]
   Genes: ompF [b0929] or ompN [b1377] or ompC [b2215] or phoE [b0241]

128. D-gluconate transport via diffusion (extracellular to periplasm)
   D-Gluconate [extracellular space] <=> D-Gluconate [periplasm]
   Genes: phoE [b0241] or ompF [b0929] or ompN [b1377] or ompC [b2215]

129. D-glucarate transport via diffusion (extracellular to periplasm)
   D-Glucarate [extracellular space] <=> D-Glucarate [periplasm]
   Genes: phoE [b0241] or ompF [b0929] or ompN [b1377] or ompC [b2215]

130. D-glucuronate 1-phosphate transport via diffusion (extracellular to periplasm)
   D-Glucuronate 1-phosphate [extracellular space] <=> D-Glucuronate 1-phosphate [periplasm]
   Genes: phoE [b0241] or ompF [b0929] or ompN [b1377] or ompC [b2215]

131. D-glucuronat transport via diffusion (extracellular to periplasm)
   D-Glucuronate [extracellular space] <=> D-Glucuronate [periplasm]
   Genes: phoE [b0241] or ompF [b0929] or ompN [b1377] or ompC [b2215]

132. Glucose transport via diffusion (extracellular to periplasm)
   D-Glucose [extracellular space] => D-Glucose [periplasm]
   Genes: lamB [b4036]

133. L-glutamine transport via diffusion (extracellular to periplasm)
   L-Glutamine [extracellular space] <=> L-Glutamine [periplasm]
   Genes: ompF [b0929] or ompN [b1377] or ompC [b2215] or phoE [b0241]

134. L-glutamate transport via diffusion (extracellular to periplasm)
   L-Glutamate [extracellular space] <=> L-Glutamate [periplasm]
   Genes: phoE [b0241] or ompF [b0929] or ompN [b1377] or ompC [b2215]

135. Glyceraldehyde transport via diffusion (extracellular to periplasm)
   D-Glyceraldehyde [extracellular space] <=> D-Glyceraldehyde [periplasm]
   Genes: phoE [b0241] or ompF [b0929] or ompN [b1377] or ompC [b2215]

136. Glycine betaine transport via diffusion (extracellular to periplasm)
   Glycine betaine [extracellular space] <=> Glycine betaine [periplasm]
   Genes: phoE [b0241] or ompF [b0929] or ompN [b1377] or ompC [b2215]

Subsystem: Transport, Outer Membrane Porin